One subsystem of AGORA2 Acinetobacter baumannii NIPH 70, a genome-scale metabolic model of Acinetobacter baumannii NIPH 70, version 2.01: 34 reactions and 19 genes.

reaction | equation | compartment | EC | gene rule | PMID
Ethanolamine ammonia-lyase | Ethanolamine -> Acetaldehyde + Ammonium | cytosol | 4.3.1.7 | F915_RS12430 or F915_RS12425 | -
glucosamine-1-phosphate N-acetyltransferase | Acetyl-CoA + D-Glucosamine 1-phosphate -> N-Acetyl-D-glucosamine 1-phosphate + CoA + H+ | cytosol | 2.3.1.157 | 1217628.3.86_5_4.peg | -
glutamine synthetase (uaaAgld) | ATP + Ammonium + Undecaprenyl-diphospho-N-acetylmuramoyl-(N-acetylglucosamine)-L-alanyl-D-glutamyl-L-lysyl-D-alanyl-D-alanine -> ADP + H+ + phosphate + Undecaprenyl-diphospho-N-acetylmuramoyl-(N-acetylglucosamine)-L-alanyl-D-glutaminyl-L-lysyl-D-alanyl-D-alanine | cytosol | 6.3.1.2 | F915_RS11160 | -
3-hydroxybutyryl-CoA dehydrogenase | 3-hydroxyadipyl-CoA + NAD+ -> 2 H+ + NADH + 3-Oxoadipyl-CoA | cytosol | 1.1.1.157 | - | -
Hexadecanoyl(palmitoyl)-glycerol-3-phosphate O-acyltransferase | Glycerol 3-phosphate + fa6coa,Iso-C16:0 CoA Isohexadecanoyl-CoA <-> 1-hexadecanoyl-sn-glycerol 3-phosphate + CoA | cytosol | - | F915_RS07895 | -
phosphoglucosamine mutase | D-Glucosamine 1-phosphate <-> D-Glucosamine 6-phosphate | cytosol | 5.4.2.10 | 1217628.3.162_3.peg | -
Polyglycerol-phosphate alpha-glucosyltransferase | Prenol-45n teichoic acid + 45 UDPglucose <-> 45 H+ + Prenol-45n teichoic acid-glucose substituted + 45 UDP | cytosol | - | F915_RS08510 | -
Stearoyl-glycerol-3-phosphate O-acyltransferase | Glycerol 3-phosphate + Stearoyl-CoA (n-C18:0CoA) -> 1-octadecanoyl-sn-glycerol 3-phosphate + CoA | cytosol | - | F915_RS07895 | -
Tetradecanoyl-CoA(myristoyl)-glycerol-3-phosphate O-acyltransferase | Glycerol 3-phosphate + Tetradecanoyl-CoA (n-C14:0CoA) <-> 1-tetradecanoyl-sn-glycerol 3-phosphate + CoA | cytosol | - | F915_RS07895 | -
DTDP-4-Dehydrorhamnose 3, 5-Epimerase | dTDP-4-dehydro-6-deoxy-alpha-D-glucose(2-) -> dTDP-4-dehydro-6-deoxy-L-mannose(2-) | cytosol | 5.1.3.13 | F915_RS08535 | -
Myristoyl-lipoteichoic acid synthesis n=24 linked glucose substituted | Myristoyllipoteichoic acid (n=24), linked, unsubstituted + 24 UDPglucose <-> 24 H+ + Myristoyllipoteichoic acid (n=24), linked, glucose substituted + 24 UDP | cytosol | - | F915_RS08510 | -
Palmitoyl-lipoteichoic acid synthesis n=24 linked glucose substituted | Palmitoyllipoteichoic acid (n=24), linked, unsubstituted + 24 UDPglucose <-> 24 H+ + Palmitoyllipoteichoic acid (n=24), linked, glucose substituted + 24 UDP | cytosol | - | F915_RS08510 | -
Stearoyl-lipoteichoic acsd synthesis n=24 linked glucose substituted | Stearoyllipoteichoic acid (n=24), linked, unsubstituted + 24 UDPglucose <-> 24 H+ + Stearoyllipoteichoic acid (n=24), linked, glucose substituted + 24 UDP | cytosol | - | F915_RS08510 | -
Anteisopentadecanoyl-lipoteichoic acid synthesis n=24 linked glucose substituted | Anteisopentadecanoyllipoteichoic acid (n=24), linked, unsubstituted + 24 UDPglucose <-> Anteisopentadecanoyllipoteichoic acid (n=24), linked, glucose substituted + 24 H+ + 24 UDP | cytosol | - | F915_RS08510 | -
Anteisoheptadecanoyl-lipoteichoic acid synthesis n=24 linked glucose substituted | Anteisoheptadecanoyllipoteichoic acid (n=24), linked, unsubstituted + 24 UDPglucose <-> Anteisoheptadecanoyllipoteichoic acid (n=24), linked, glucose substituted + 24 H+ + 24 UDP | cytosol | - | F915_RS08510 | -
Isotetradecanoyl-lipoteichoic acid synthesis n=24 linked glucose substituted | Isotetradecanoyllipoteichoic acid (n=24), linked, unsubstituted + 24 UDPglucose <-> 24 H+ + Isotetradecanoyllipoteichoic acid (n=24), linked, glucose substituted + 24 UDP | cytosol | - | F915_RS08510 | -
Isopentadecanoyl-lipoteichoic acid synthesis n=24 linked glucose substituted | Isopentadecanoyllipoteichoic acid (n=24), linked, unsubstituted + 24 UDPglucose <-> 24 H+ + Isopentadecanoyllipoteichoic acid (n=24), linked, glucose substituted + 24 UDP | cytosol | - | F915_RS08510 | -
Isohexadecanoyl-lipoteichoic acid synthesis n=24 linked glucose substituted | Isohexadecanoyllipoteichoic acid (n=24), linked, unsubstituted + 24 UDPglucose <-> 24 H+ + Isohexadecanoyllipoteichoic acid (n=24), linked, glucose substituted + 24 UDP | cytosol | - | F915_RS08510 | -
Isoheptadecanoyl-lipoteichoic acid synthesis n=24 linked glucose substituted | Isoheptadecanoyllipoteichoic acid (n=24), linked, unsubstituted + 24 UDPglucose <-> 24 H+ + Isoheptadecanoyllipoteichoic acid (n=24), linked, glucose substituted + 24 UDP | cytosol | - | F915_RS08510 | -
UDP-N-acetylenolpyruvoylglucosamine reductase | H+ + NADPH + UDP-N-acetyl-3-O-(1-carboxyvinyl)-D-glucosamine -> NADP+ + UDP-N-acetylmuramate | cytosol | 1.1.1.158 | F915_RS12730 | -
UDP-N-acetylmuramoyl-L-alanine synthetase | L-alanine + ATP + UDP-N-acetylmuramate -> ADP + H+ + phosphate + UDP-N-acetylmuramoyl-L-alanine | cytosol | 6.3.2.8 | F915_RS06590 | -
UDP-N-acetylmuramoyl-L-alanyl-D-glutamate synthetase | ATP + D-Glutamate + UDP-N-acetylmuramoyl-L-alanine -> ADP + H+ + phosphate + UDP-N-acetylmuramoyl-L-alanyl-D-glutamate | cytosol | 6.3.2.9 | F915_RS21895 | -
UDP-N-acetylmuramoyl-L-alanyl-D-glutamyl-meso-2,6-diaminopimelate synthetase | meso-2,6-Diaminoheptanedioate + ATP + UDP-N-acetylmuramoyl-L-alanyl-D-glutamate -> ADP + H+ + phosphate + UDP-N-acetylmuramoyl-L-alanyl-D-gamma-glutamyl-meso-2,6-diaminopimelate | cytosol | 6.3.2.13 | F915_RS07330 | -
UDP-N-acetylmuramoyl-L-alanyl-D-glutamyl-meso-2,6-diaminopimeloyl-D-alanyl-D-alanine synthetase | D-Alanyl-D-alanine + ATP + UDP-N-acetylmuramoyl-L-alanyl-D-gamma-glutamyl-meso-2,6-diaminopimelate -> ADP + H+ + phosphate + UDP-N-acetylmuramoyl-L-alanyl-D-glutamyl-meso-2,6-diaminopimeloyl-D-alanyl-D-alanine | cytosol | 6.3.2.15 | - | -
phospho-N-acetylmuramoyl-pentapeptide-transferase (meso-2,6-diaminopimelate) | Undecaprenyl phosphate + UDP-N-acetylmuramoyl-L-alanyl-D-glutamyl-meso-2,6-diaminopimeloyl-D-alanyl-D-alanine -> Undecaprenyl-diphospho-N-acetylmuramoyl-L-alanyl-D-glutamyl-meso-2,6-diaminopimeloyl-D-alanyl-D-alanine + UMP | cytosol | 2.7.8.13 | F915_RS07340 | -
UDP-N-acetylglucosamine-N-acetylmuramyl-(pentapeptide)pyrophosphoryl-undecaprenol N-acetylglucosamine transferase | UDP-N-acetyl-alpha-D-glucosamine(2-) + Undecaprenyl-diphospho-N-acetylmuramoyl-L-alanyl-D-glutamyl-meso-2,6-diaminopimeloyl-D-alanyl-D-alanine -> H+ + Undecaprenyl-diphospho-N-acetylmuramoyl-(N-acetylglucosamine)-L-ala-D-glu-meso-2,6-diaminopimeloyl-D-ala-D-ala + UDP | cytosol | 2.4.1.227 | F915_RS06585 | -
glutamine synthetase (uaagmda) | ATP + Ammonium + Undecaprenyl-diphospho-N-acetylmuramoyl-(N-acetylglucosamine)-L-ala-D-glu-meso-2,6-diaminopimeloyl-D-ala-D-ala -> ADP + H+ + phosphate + Undecaprenyl-diphospho-N-acetylmuramoyl-(N-acetylglucosamine)-L-alanyl-D-glutaminyl-meso-2,6-diaminopimeloyl-D-alanyl-D-alanine | cytosol | 6.3.1.2 | F915_RS11160 | -
Peptidoglycan subunit synthesis | Peptidoglycan polymer (n-1 subunits) + H+ + Undecaprenyl-diphospho-N-acetylmuramoyl-(N-acetylglucosamine)-L-ala-D-glu-meso-2,6-diaminopimeloyl-D-ala-D-ala -> Peptidoglycan polymer (n subunits) + CO2 + Undecaprenyl diphosphate | cytosol | - | F915_RS07355 or F915_RS11505 | -
undecaprenyl-diphosphatase | H2O + Undecaprenyl diphosphate -> H+ + phosphate + Undecaprenyl phosphate | cytosol | 3.6.1.27 | F915_RS09245 | -
phospho-N-acetylmuramoyl-pentapeptide-transferase (gamma-glutamate) | UDP-N-acetylmuramoyl-L-alanyl-gamma-D-glutamyl-L-lysyl-D-alanyl-D-alanine + Undecaprenyl phosphate -> Undecaprenyl-diphospho-N-acetylmuramoyl-L-alanyl-gamma-D-glutamyl-L-lysyl-D-alanyl-D-alanine + UMP | cytosol | 2.7.8.13 | F915_RS07340 | -
UDP-N-acetylglucosamine-N-acetylmuramyl-(pentapeptide)pyrophosphoryl-undecaprenol N-acetylglucosamine transferase | Undecaprenyl-diphospho-N-acetylmuramoyl-L-alanyl-gamma-D-glutamyl-L-lysyl-D-alanyl-D-alanine + UDP-N-acetyl-alpha-D-glucosamine(2-) -> H+ + Undecaprenyl-diphospho-N-acetylmuramoyl-(N-acetylglucosamine)-L-alanyl-gamma-D-glutamyl-L-lysyl-D-alanyl-D-alanine + UDP | cytosol | 2.4.1.227 | F915_RS06585 | -
glutamine synthetase (uaaGgla) | ATP + Ammonium + Undecaprenyl-diphospho-N-acetylmuramoyl-(N-acetylglucosamine)-L-alanyl-gamma-D-glutamyl-L-lysyl-D-alanyl-D-alanine -> ADP + H+ + phosphate + Undecaprenyl-diphospho-N-acetylmuramoyl-(N-acetylglucosamine)-L-alanyl-D-isoglutaminyl-L-lysyl-D-alanyl-D-alanine | cytosol | 6.3.1.2 | F915_RS11160 | -
Undecaprenyl diphosphate synthase | Farnesyl diphosphate + 8 Isopentenyl diphosphate -> 8 Diphosphate + Undecaprenyl diphosphate | cytosol | 2.5.1.31 | F915_RS13280 | -
URFGTT | 2-Octaprenyl-6-methoxy-1,4-benzoquinone + S-Adenosyl-L-methionine -> 2-Octaprenyl-3-methyl-6-methoxy-1,4-benzoquinone + S-Adenosyl-L-homocysteine + H+ | cytosol | 2.1.1.- | 1217628.3.3133_13.peg | -

Subsystem: Cell wall biosynthesis